One subsystem of SRR9275276.asm1 (Gibbons-Lab/2021_microbiome_course_data), a genome-scale metabolic model of an organism or community that the file does not name: 4 reactions and 1 gene.
The model file names no subsystems; reactions are grouped by the subsystem or pathway that their identifiers have in BiGG, VMH, KEGG or MetaCyc, so a group may be only a fragment of its pathway.

1. Hydroxymethylglutaryl CoA reductase, EC 1.1.1.34
   Coenzyme A + R Mevalonate + 2 Nicotinamide adenine dinucleotide phosphate ⇌ 2 H+ + Hydroxymethylglutaryl CoA + 2 Nicotinamide adenine dinucleotide phosphate - reduced  (cytosol)
   MetaNetX MNXR100659

2. Mevalonate kinase  atp, EC 2.7.1.36
   ATP + R Mevalonate → R 5 Phosphomevalonate + ADP + H+  (cytosol)
   Genes: k141_89_18
   Rhea 17065, 17066; KEGG R02245; MetaNetX MNXR101495

3. Phosphomevalonate kinase, EC 2.7.4.2
   R 5 Phosphomevalonate + ATP → R 5 Diphosphomevalonate + ADP  (cytosol)
   Rhea 16341, 16342; KEGG R03245; MetaNetX MNXR103043

4. Diphosphomevalonate decarboxylase, EC 4.1.1.33
   R 5 Diphosphomevalonate + ATP → ADP + CO2 + Isopentenyl diphosphate + Phosphate  (cytosol)
   Rhea 23732, 23733; KEGG R01121; MetaNetX MNXR97776

Subsystem: Sterol Biosynthesis